One subsystem of KBase model GCF_000024865.1, a genome-scale metabolic model of Streptosporangium roseum DSM 43021: 13 reactions and 22 genes.
The model file names no subsystems; reactions are grouped by the subsystem or pathway that their identifiers have in BiGG, VMH, KEGG or MetaCyc, so a group may be only a fragment of its pathway.

- H+ [extracellular space] + Nitrite [extracellular space] <=> H+ [cytosol] + Nitrite [cytosol]. nitrite transport in via proton symport, reversible, encoded by SROS_RS28570.
- H2O [cytosol] + ATP [cytosol] + Cd2+ [cytosol] => ADP [cytosol] + Phosphate [cytosol] + H+ [cytosol] + Cd2+ [extracellular space]. Cadmium-translocating P-type ATPase (EC 3.6.3.3, 3.6.3.46, 3.A.3.-.-), encoded by SROS_RS13700 and SROS_RS17745 and SROS_RS17945 and SROS_RS00100 and SROS_RS22855.
- O2 + FMNH2 + Sulfoacetate => H2O + Glyoxalate + FMN + H+ + Sulfite in the cytosol. FMNH2-dependent monooxygenase (sulfoacetate), encoded by SROS_RS13310 and SROS_RS37620 and SROS_RS37625.
- H2O [cytosol] + ATP [cytosol] + Phosphate [extracellular space] <=> ADP [cytosol] + 2 Phosphate [cytosol] + H+ [cytosol]. phosphate-transporting ATPase (EC 3.6.3.27, 3.A.1.7.-, 7.3.2.1), encoded by SROS_RS40205 and SROS_RS40210 and SROS_RS40215 and SROS_RS40200.
- H2O [cytosol] + ATP [cytosol] + Zn2+ [extracellular space] => ADP [cytosol] + Phosphate [cytosol] + Zn2+ [cytosol] + H+ [cytosol]. zinc transport via ABC system (EC 3.A.1.15.-, 7.2.2.s), encoded by SROS_RS11340 and SROS_RS16910 and SROS_RS11335 and SROS_RS11345.
- H2O [cytosol] + ATP [cytosol] + K+ [extracellular space] => ADP [cytosol] + Phosphate [cytosol] + H+ [cytosol] + K+ [cytosol]. K(+)-importing ATPase (EC 3.6.3.10, 3.6.3.12, 7.2.2.d), encoded by SROS_RS02030 or SROS_RS02025 or SROS_RS02035.
- O2 + Taurine + FMNH2 => H2O + FMN + H+ + Sulfite + Aminoacetaldehyde in the cytosol. FMN-dependent monooxygenase (taurine) (EC 1.14.14.5), encoded by SROS_RS13310 and SROS_RS37620 and SROS_RS37625.
- H2O [cytosol] + ATP [cytosol] + Sulfate [extracellular space] => ADP [cytosol] + Phosphate [cytosol] + Sulfate [cytosol] + H+ [cytosol]. sulfate-transporting ATPase (EC 3.6.3.25), encoded by SROS_RS25125 or SROS_RS35625.
- H2O [cytosol] + ATP [cytosol] + fe3 [extracellular space] => ADP [cytosol] + Phosphate [cytosol] + H+ [cytosol] + fe3 [cytosol]. ATP phosphohydrolase (ferric-ion-transporting) (EC 3.6.3.30, 7.2.2.e), no gene assigned.
- H2O [cytosol] + ATP [cytosol] + Hg2+ [cytosol] => ADP [cytosol] + Phosphate [cytosol] + H+ [cytosol] + Hg2+ [extracellular space]. Mercury (Hg+2) ABC transporter, encoded by SROS_RS13700 and SROS_RS17745 and SROS_RS17945 and SROS_RS00100 and SROS_RS22855.
- O2 + FMNH2 + ethanesulfonate => H2O + FMN + H+ + Acetaldehyde + Sulfite in the cytosol. FMNH2-dependent monooxygenase (ethanesulfonate), encoded by SROS_RS13310 and SROS_RS37620 and SROS_RS37625.
- H2O [cytosol] + ATP [cytosol] + H2S2O3 [extracellular space] => ADP [cytosol] + Phosphate [cytosol] + H+ [cytosol] + H2S2O3 [cytosol]. thiosulfate transport via ABC system (EC 3.6.3.25, 7.3.2.d), encoded by SROS_RS35625.
- O2 + FMNH2 + Isethionate => H2O + FMN + H+ + Sulfite + Glycolaldehyde in the cytosol. FMNH2-dependent monooxygenase (EC 1.14.14.5), encoded by SROS_RS13310 and SROS_RS37620 and SROS_RS37625.

Genes: SROS_RS28570, SROS_RS13700, SROS_RS17745, SROS_RS17945, SROS_RS00100, SROS_RS22855, SROS_RS13310, SROS_RS37620, SROS_RS37625, SROS_RS40205, SROS_RS40210, SROS_RS40215, SROS_RS40200, SROS_RS11340, SROS_RS16910, SROS_RS11335, SROS_RS11345, SROS_RS02030, SROS_RS02025, SROS_RS02035, SROS_RS25125, SROS_RS35625

Subsystem: Inorganic Ion Transport and Metabolism